De Novo Triacylglycerol Biosynthesis TG(22:0/i-18:0/a-17:0) (PW144069)

Organism: Mus musculus
Category: Metabolic
Propagated by homology from PW037569

Reactions among these elements:
1. Dihydroxyacetone phosphate + NADH => Glycerol 3-phosphate + NAD; catalyst: Glycerol-3-phosphate dehydrogenase [NAD(+)], cytoplasmic (Gpd1)
2. Docosanoyl-CoA + Glycerol 3-phosphate => Coenzyme A + LysoPA(22:0/0:0); catalyst: Glycerol-3-phosphate acyltransferase (Gpam)
3. LysoPA(22:0/0:0) + Isooctadecanoyl-CoA => Coenzyme A + PA(22:0/i-18:0); catalyst: 1-Acyl-sn-glycerol-3-phosphate acyltransferase (Agpat2)
4. PA(22:0/i-18:0) + Water => DG(22:0/i-18:0/0:0) + Phosphate; catalyst: Phosphatidate phosphatase (Lpin1)
5. DG(22:0/i-18:0/0:0) + Anteisoheptadecanoyl-CoA => TG(22:0/i-18:0/a-17:0) + Coenzyme A; catalyst: Diacylglycerol O-acyltransferase

Proteins:
Glycerol-3-phosphate dehydrogenase [NAD(+)], cytoplasmic (Gpd1, P13707); Glycerol-3-phosphate dehydrogenase [NAD(+)], cytoplasmic (Gpd1, Q5DTS5); Glycerol-3-phosphate acyltransferase; 1-acyl-sn-glycerol-3-phosphate acyltransferase

Genes in the diagram:
Gpam, Agpat1, Lpin1, Dgat1

Metabolites:
Anteisoheptadecanoyl-CoA; Coenzyme A; DG(22:0/i-18:0/0:0); Dihydroxyacetone phosphate; Docosanoyl-CoA; Glycerol 3-phosphate; Hydrogen Ion; Isooctadecanoyl-CoA; LysoPA(22:0/0:0); NAD; NADH; PA(22:0/i-18:0); Phosphate; TG(22:0/i-18:0/a-17:0); Water

Description:
A triglyceride (TG, triacylglycerol, TAG, or triacylglyceride) is an ester derived from glycerol and three fatty acids. Triglycerides are the main constituents of body fat in humans and other animals, as well as vegetable fat. They are also present in the blood to enable the bidirectional transference of adipose fat and blood glucose from the liver, and are a major component of human skin oils. (Wikipedia) De novo biosynthesis of triglycerides is also known as the phosphatidic acid pathway, and it is mainly associated with the liver and adipose tissue. All membrane-localized enzymes are coloured dark green in the image. First, dihydroxyacetone phosphate (or glycerone phosphate) from glycolysis is used by the cytosolic enzyme glycerol-3-phosphate dehydrogenase [NAD(+)] to synthesize sn-glycerol 3-phosphate. Second, the mitochondrial outer membrane enzyme glycerol-3-phosphate acyltransferase esterifies an acyl-group to the sn-1 position of sn-glycerol 3-phosphate to form 1-acyl-sn-glycerol 3-phosphate (lysophosphatidic acid or LPA). The next three steps are localized to the endoplasmic reticulum membrane. The enzyme 1-acyl-sn-glycerol-3-phosphate acyltransferase converts LPA into phosphatidic acid (1,2-diacyl-sn-glycerol 3-phosphate) by esterifying an acyl-group to the sn-2 position of the glycerol backbone. Next, magnesium-dependent phosphatidate phosphatase catalyzes the conversion of phosphatidic acid into diacylglycerol. Last, the enzyme diacylglycerol O-acyltransferase synthesizes triacylglycerol from diacylglycerol and a fatty acyl-CoA.